Synechocystis sp. PCC 6803 (matthiaskoenig/cy3sbml): Carotenoid biosynthesis
Organism: Synechocystis sp. PCC 6803
13 reactions and 5 genes.
The model file names no subsystems; reactions are grouped by the subsystem or pathway that their identifiers have in BiGG, VMH, KEGG or MetaCyc, so a group may be only a fragment of its pathway.

reaction | equation | compartment | EC | gene rule | PMID
PHYTES: Geranylgeranyl-diphosphate - geranylgeranyl-diphosphate geranylgeranyltransferase | 2 M Geranylgeranyl diphosphate - → Diphosphate + Prephytoene diphosphate | cytosol | 2.5.1.32, 2.5.1.99 | pys | -
PHYTES2: prephytoene diphosphate - geranylgeranyl-diphosphategeranylgeranyltransferase | Prephytoene diphosphate → Diphosphate + Phytoene | cytosol | - | pys | -
PHYTEDH1: Phytoene dehydrogenase | Phytoene + NAD+ → H+ + Phytofluene + NADH | cytosol | - | pds | -
PHYTFDH1: Phytofluene dehydrogenase | NAD+ + Phytofluene → H+ + NADH + zeta-Carotene | cytosol | - | pds | -
ZCAROTDH1: zeta-carotene desaturase | H+ + NADPH + O2 + zeta-Carotene → 2 H2O + Neurosporene + NADP+ | cytosol | - | crtQ | -
ZCAROTDH2: zeta-carotene desaturase(2) | Neurosporene + NADPH + O2 + H+ → 2 H2O + NADP+ + Lycopene | cytosol | - | crtQ | -
LYCOPC: Lycopene cyclase | Lycopene → gamma-Carotene | cytosol | 5.5.1.19 | - | -
GCATENEC: gamma carotene bcyclase | gamma-Carotene → beta-Carotene | cytosol | 5.5.1.19 | - | -
BCAROHX: beta-carotene hydroxylase | H+ + NADPH + O2 + beta-Carotene → H2O + NADP+ + beta-Cryptoxanthin | cytosol | - | bhy | -
BCAROHX2: beta-carotene hydroxylase | H+ + NADPH + O2 + beta-Cryptoxanthin → H2O + NADP+ + Zeaxanthin | cytosol | - | bhy | -
BCAROKE: beta-carotene ketolase | O2 + beta-Carotene → H2O + Echinenone | cytosol | 1.13.99, 1.14.99 | crtO | -
PHYTFDH2: Phytofluene dehydrogenase(2) | Phytofluene + NADP+ → NADPH + H+ + zeta-Carotene | cytosol | - | pds | -
PHYTEDH2: Phytoene dehydrogenase(2) | Phytoene + NADP+ → NADPH + H+ + Phytofluene | cytosol | - | pds | -

Genes: bhy, crtO, pds, pys, crtQ